Lactobacillus delbrueckii subsp. bulgaricus strain ND04 (Tjmoutinho/Lactobacillus), a genome-scale metabolic model of Lactobacillus delbrueckii subsp. bulgaricus: subsystems with one or two reactions
The model file names no subsystems; reactions are grouped by the subsystem or pathway that their identifiers have in BiGG, VMH, KEGG or MetaCyc, so a group may be only a fragment of its pathway.

Limonene and pinene degradation
- H2O + NAD + trans-2-Methyl-5-isopropylhexa-2,5-dienal ⇌ NADH + 2 H+ + trans-2-Methyl-5-isopropylhexa-2,5-dienoic acid in the cytosol. trans-2-Methyl-5-isopropylhexa-2,5-dienal dehydrogenase (EC 1.2.1.-), encoded by 1585_._25_._peg_._1782.
- H2O + NAD + cis-2-Methyl-5-isopropylhexa-2,5-dienal ⇌ NADH + 2 H+ + cis-2-Methyl-5-isopropylhexa-2,5-dienoic acid in the cytosol. cis-2-Methyl-5-isopropylhexa-2,5-dienal dehydrogenase (EC 1.2.1.-), encoded by 1585_._25_._peg_._1782.

S-adenosyl-L-methionine cycle I
- S-Ribosylhomocysteine → Homocysteine + 4-5-dihydroxy-2-3-pentanedione in the cytosol. S-ribosylhomocysteine lyase (EC 4.4.1.21), encoded by 1585_._25_._peg_._1808 or 1585_._25_._peg_._966.

Methane metabolism
- ATP + D-fructose-6-phosphate ⇌ ADP + H+ + D-fructose-1,6-bisphosphate in the cytosol. ATP:D-fructose-6-phosphate 1-phosphotransferase (EC 2.7.1.11), encoded by (1585_._25_._peg_._1421 or 1585_._25_._peg_._278) or (1585_._25_._peg_._1087 or 1585_._25_._peg_._1088).
- D-fructose-1,6-bisphosphate ⇌ Glycerone-phosphate + Glyceraldehyde3-phosphate in the cytosol. D-fructose-1,6-bisphosphate D-glyceraldehyde-3-phosphate-lyase (glycerone-phosphate-forming) (EC 4.1.2.13), encoded by 1585_._25_._peg_._1605.

homospermidine biosynthesis
- Putrescine + Spermidine ⇌ 1,3-Propanediamine + Homospermidine in the cytosol. Spermidine:putrescine 4-aminobutyltransferase (propane-1,3-diamine-forming) (EC 2.5.1.44, 2.5.1.45), encoded by 1585_._25_._peg_._1708.

(aminomethyl)phosphonate degradation
- H2O + PPi → 2 Phosphate + H+ in the cytosol. diphosphate phosphohydrolase (EC 3.6.1.1), encoded by 1585_._25_._peg_._153.

Tropane, piperidine and pyridine alkaloid biosynthesis
- 2 Putrescine ⇌ NH3 + Homospermidine in the cytosol. Putrescine:putrescine 4-aminobutyltransferase (ammonia-forming) (EC 2.5.1.44), encoded by 1585_._25_._peg_._1708.

beta-Alanine metabolism
- H2O + N-Acetyl-beta-alanine ⇌ Acetate + beta-Alanine in the cytosol. N-Acetyl-beta-alanine amidohydrolase (EC 3.5.1.21), encoded by 1585_._25_._peg_._879.
- beta-Alanyl-CoA ⇌ NH3 + Acrylyl-CoA in the cytosol. beta-alanyl-CoA ammonia-lyase (acryloyl-CoA-forming) (EC 4.3.1.6), encoded by 1585_._25_._peg_._253.

Phosphonate and phosphinate metabolism
- CTP + Ciliatine ⇌ PPi + H+ + CMPciliatine in the cytosol. CTP:ethanolamine-phosphate cytidylyltransferase (EC 2.7.7.14), encoded by 1585_._25_._peg_._1645.

Phenylalanine, tyrosine and tryptophan biosynthesis
- ATP + Shikimate ⇌ ADP + H+ + 3-phosphoshikimate in the cytosol. ATP:shikimate 3-phosphotransferase (EC 2.7.1.71), encoded by 1585_._25_._peg_._1612.
- NADP + Shikimate ⇌ NADPH + H+ + 3-Dehydroshikimate in the cytosol. Shikimate:NADP+ 3-oxidoreductase (EC 1.1.1.25, 1.1.1.282), encoded by 1585_._25_._peg_._947 or 1585_._25_._peg_._948.

Ascorbate and aldarate metabolism
- D-Mucic acid → H2O + 5-Dehydro-4-deoxy-D-glucarate in the cytosol. galactarate hydro-lyase (5-dehydro-4-deoxy-D-glucarate-forming) (EC 4.2.1.42), encoded by 1585_._25_._peg_._1256.
- Phosphate + H+ + GDP-L-galactose ⇌ GDP + L-Galactose 1-phosphate in the cytosol. rxn07493 (EC 2.7.7.-, 2.7.7.69), encoded by 1585_._25_._peg_._1856.

Taurine and hypotaurine metabolism
- ATP + Acetate ⇌ ADP + Acetylphosphate in the cytosol. ATP:acetate phosphotransferase (EC 2.7.2.1, 2.7.2.15), encoded by 1585_._25_._peg_._418.
- Phosphate + Acetyl-CoA ⇌ CoA + Acetylphosphate in the cytosol. acetyl-CoA:phosphate acetyltransferase (EC 2.3.1.8), encoded by 1585_._25_._peg_._461.

pyruvate fermentation to opines
- H2O + NAD + beta-Alanopine ⇌ NADH + Pyruvate + H+ + beta-Alanine in the cytosol. N-(D-1-carboxyethyl)-beta-alanine:NAD+ oxidoreductase (beta-alanine-forming) (EC 1.5.1.26), encoded by 1585_._25_._peg_._315.

Phenylalanine metabolism
- NAD + CoA + Acetaldehyde ⇌ NADH + Acetyl-CoA + H+ in the cytosol. acetaldehyde:NAD+ oxidoreductase (CoA-acetylating) (EC 1.2.1.10), encoded by 1585_._25_._peg_._1473 or 1585_._25_._peg_._206 or 1585_._25_._peg_._207 or 1585_._25_._peg_._208.
- L-Phenylalanine + H+ → CO2 + Phenethylamine in the cytosol. L-phenylalanine carboxy-lyase (phenylethylamine-forming) (EC 4.1.1.28, 4.1.1.53), encoded by 1585_._25_._peg_._596 or 1585_._25_._peg_._597.

Fatty Acid Degradation
- 2 Acetyl-CoA ⇌ CoA + Acetoacetyl-CoA in the cytosol. Acetyl-CoA:acetyl-CoA C-acetyltransferase (EC 2.3.1.9), encoded by 1585_._25_._peg_._241 or 1585_._25_._peg_._241.
- NAD + 1-Alcohol ⇌ NADH + H+ + RCHO in the cytosol. primary_alcohol:NAD+ oxidoreductase (EC 1.1.1.1, 1.1.1.71), encoded by 1585_._25_._peg_._1473 or 1585_._25_._peg_._206 or 1585_._25_._peg_._207 or 1585_._25_._peg_._208.

poly(ribitol phosphate) wall teichoic acid biosynthesis I (B. subtilis)
- UDP-N-acetyl-D-mannosamine + Undecaprenyl diphospho N-acetyl-glucosamine ⇌ UDP + N-Acetyl-beta-D-mannosaminyl-1,4-N-acetyl-D- glucosaminyldiphosphoundecaprenol in the cytosol. UDP-N-acetyl-D-mannosamine:N-acetyl-beta-D-glucosaminyldiphosphoundecaprenol beta-1,4-N-acetylmannosaminyltransferase (EC 2.4.1.187), encoded by 1585_._25_._peg_._643.

Steroid biosynthesis
- S-Adenosyl-L-methionine + Cycloartenol ⇌ S-Adenosyl-homocysteine + H+ + 24-Methylenecycloartanol in the cytosol. rxn07312 (EC 2.1.1.41), encoded by 1585_._25_._peg_._316.
- S-Adenosyl-L-methionine + Zymosterol ⇌ S-Adenosyl-homocysteine + H+ + Fecosterol in the cytosol. S-Adenosyl-L-methionine:zymosterol C-methyltransferase (EC 2.1.1.41), encoded by 1585_._25_._peg_._316.

fructan biosynthesis
- 2 Sucrose ⇌ D-Glucose + 1F-beta-D-Fructosylsucrose in the cytosol. sucrose:sucrose 1'-beta-D-fructosyltransferase (EC 2.4.1.99), encoded by 1585_._25_._peg_._765.

glycerol degradation I
- Glycerol [cytosol] ⇌ Glycerol [extracellular]. glycerol transport in/out via diffusion reversible, encoded by 1585_._25_._peg_._1002.

citrate lyase activation
- ATP + Dephospho-CoA ⇌ Adenine + 2'-(5''-triphosphoribosyl)-3'-dephospho-CoA in the cytosol. ATP:3'-dephospho-CoA 5-triphosphoribosyltransferase (EC 2.4.2.52, 2.7.8.25), encoded by 1585_._25_._peg_._402.

Clavulanic acid biosynthesis
- L-Arginine + Glyceraldehyde3-phosphate ⇌ Phosphate + H+ + L-N2-(2-Carboxyethyl)arginine in the cytosol. rxn03762 (EC 2.5.1.66), encoded by 1585_._25_._peg_._733.

Carbon fixation in photosynthetic organisms
- Sedoheptulose 1,7-bisphosphate ⇌ Glycerone-phosphate + D-Erythrose4-phosphate in the cytosol. Sedoheptulose 1,7-bisphosphate D-glyceraldehyde-3-phosphate-lyase (EC 4.1.2.-, 4.1.2.13), encoded by 1585_._25_._peg_._1605.
- Phosphate + D-fructose-6-phosphate → H2O + Acetylphosphate + D-Erythrose4-phosphate in the cytosol. D-fructose-6-phosphate D-erythrose-4-phosphate-lyase (adding phosphate; acetyl-phosphate-forming) (EC 4.1.2.22), encoded by 1585_._25_._peg_._563.

Synthesis and degradation of ketone bodies
- H2O + Acetyl-CoA + Acetoacetyl-CoA → CoA + H+ + HMG-CoA in the cytosol. acetyl-CoA:acetoacetyl-CoA C-acetyltransferase (thioester-hydrolysing, carboxymethyl-forming) (EC 2.3.3.10, 4.1.3.5), encoded by 1585_._25_._peg_._239.

Ether lipid metabolism
- CMP + 2 H+ + Plasmenylethanolamine ⇌ CDPethanolamine + 1-Alkenyl-2-acylglycerol in the cytosol. rxn07261 (EC 2.7.8.1), encoded by 1585_._25_._peg_._365.
- CDPethanolamine + 1-Alkyl-2-acylglycerol ⇌ CMP + 2 H+ + 1-Alkyl-2-acylglycerophosphoethanolamine in the cytosol. CDPethanolamine:1-alkyl-2-acylglycerol ethanolaminephosphotransferase (EC 2.7.8.1), encoded by 1585_._25_._peg_._365.

succinoglycan biosynthesis
- UDP-galactose + Undecaprenylphosphate ⇌ UMP + alpha-D-Galactosyl-diphosphoundecaprenol in the cytosol. UDP galactose:undecaprenyl-phosphate galactose phosphotransferase (EC 2.7.8.6), encoded by 1585_._25_._peg_._1231 or 1585_._25_._peg_._1280.

superpathway of chorismate metabolism
- H2O + GTP → Formate + H+ + 7,8-Dihydroneopterin 3'-triphosphate in the cytosol. GTP 7,8-8,9-dihydrolase (EC 3.5.4.16), encoded by 1585_._25_._peg_._840 or 1585_._25_._peg_._88.
- 1-4-Dihydroxy-2-naphthoate + Farnesylfarnesylgeraniol → CO2 + PPi + 2-Demethylmenaquinol 8 in the cytosol. 1,4-dihydroxy-2-naphthoate octaprenyltransferase (EC 2.5.1.74), no gene assigned.

Polycyclic aromatic hydrocarbon degradation
- H2O + NAD + 1-Hydroxy-2-naphthaldehyde ⇌ NADH + 2 H+ + 1-Hydroxy-2-naphthoate in the cytosol. rxn03921 (EC 1.2.1.-), encoded by 1585_._25_._peg_._1782.
- H2O + NAD + o-Formylbenzoic acid ⇌ NADH + 2 H+ + Phthalate in the cytosol. 2-formylbenzoate:NAD+ oxidoreductase (EC 1.2.1.78), encoded by 1585_._25_._peg_._1782.

Lysine degradation
- 2-Oxo-6-aminocaproate → H2O + H+ + delta1-Piperideine-2-carboxylate in the cytosol. 6-Amino-2-oxohexanoate cyclation, no gene assigned.

Flavone and flavonol biosynthesis
- S-Adenosyl-L-methionine + Apigenin ⇌ S-Adenosyl-homocysteine + H+ + Acacetin in the cytosol. S-Adenosyl-L-methionine:5,7,4'-trihydroxyflavone 4'-O-methyltransferase (EC 2.1.1.75), encoded by 1585_._25_._peg_._1678.

Butanoate metabolism
- ACTN ⇌ (S)-Acetoin in the cytosol. (R)-Acetoin racemase (EC 5.1.2.4), encoded by 1585_._25_._peg_._567.

rubber biosynthesis
- Isopentenyldiphosphate + Farnesyldiphosphate → PPi + H+ + trans,trans,cis-Geranylgeranyl diphosphate in the cytosol. Farnesyl diphosphate:Isopentenyl diphosphate farnesyl cistransferase (EC 2.5.1.-), encoded by 1585_._25_._peg_._1789.

Nitrogen metabolism
- H2O + NADP + Nitrite ⇌ NADPH + H+ + Nitrate in the cytosol. nitrite:NADP+ oxidoreductase (EC 1.7.1.2, 1.7.1.3), encoded by 1585_._25_._peg_._799.

sophoraflavanone G biosynthesis
- DMAPP + Leachianone G ⇌ PPi + H+ + Sophoraflavanone G in the cytosol. dimethylallyl-diphosphate:leachianone-G 2''-dimethylallyltransferase (EC 2.5.1.71), encoded by 1585_._25_._peg_._1668.

heterolactic fermentation
- NAD + 6-Phospho-D-gluconate ⇌ NADH + CO2 + D-Ribulose5-phosphate in the cytosol. rxn11040 (EC 1.1.1.343, 1.1.1.44), encoded by 1585_._25_._peg_._1071.

ATP biosynthesis
- ADP [cytosol] + Phosphate [cytosol] + 4 H+ [extracellular] ⇌ H2O [cytosol] + ATP [cytosol] + 3 H+ [cytosol]. F(1)-ATPase (EC 3.6.3.14, 7.1.2.2), encoded by 1585_._25_._peg_._394 and 1585_._25_._peg_._395 and 1585_._25_._peg_._396 and 1585_._25_._peg_._397 and 1585_._25_._peg_._398.

D-Alanine metabolism
- L-Alanine ⇌ D-Alanine in the cytosol. alanine racemase (EC 5.1.1.1), encoded by 1585_._25_._peg_._728 or 1585_._25_._peg_._1197.
- ATP + 2 D-Alanine → ADP + Phosphate + H+ + Ala-Ala in the cytosol. D-AlanineD-Alanine ligase (ADP-forming) (EC 6.3.2.4), no gene assigned.

Citrate cycle (TCA cycle)
- L-Malate ⇌ H2O + Fumarate in the cytosol. (S)-malate hydro-lyase (fumarate-forming) (EC 4.2.1.2), encoded by 1585_._25_._peg_._1154.

Lipopolysaccharide biosynthesis
- CTP + KDO → PPi + H+ + CMP-KDO in the cytosol. CTP:3-deoxy-D-manno-octulosonate cytidylyltransferase (EC 2.7.7.38), encoded by 1585_._25_._peg_._1790.

superpathway of methylglyoxal degradation
- D-Lactate + Ubiquinone-8 → Pyruvate + Ubiquinol-8 in the cytosol. D-lactate dehydrogenase (EC 1.1.-.-, 1.1.2.4, 1.1.5.-), encoded by 1585_._25_._peg_._1221 or 1585_._25_._peg_._138 or 1585_._25_._peg_._971.

lactose degradation II
- H2O + 3-Ketolactose ⇌ beta-D-Glucose + 3-Keto-beta-D-galactose in the cytosol. 3-Ketolactose galactohydrolase (EC 3.2.1.23), encoded by 1585_._25_._peg_._1934.

Carotenoid biosynthesis
- Violaxanthin ⇌ Neoxanthin in the cytosol. violaxanthin-neoxanthin isomerase (epoxide-opening) (EC 5.3.99.9), encoded by 1585_._25_._peg_._1310 or 1585_._25_._peg_._1451 or 1585_._25_._peg_._846.
- 9'-cis-Neoxanthin ⇌ 9-cis-Violaxanthin in the cytosol. violaxanthin-neoxanthin isomerase (epoxide-opening) (EC 5.3.99.9), encoded by 1585_._25_._peg_._1310 or 1585_._25_._peg_._1451 or 1585_._25_._peg_._846.

Cyanoamino acid metabolism
- (Z)-Phenylacetaldehyde oxime ⇌ H2O + Benzyl cyanide in the cytosol. (Z)-phenylacetaldehyde-oxime hydro-lyase (EC 4.99.1.7), encoded by 1585_._25_._peg_._728.

Metabolism of xenobiotics by cytochrome P450
- NADH + H+ + Chloral hydrate ⇌ H2O + NAD + Trichloroethanol in the cytosol. Trichloroethanol:NAD+ oxidoreductase (EC 1.1.1.1), encoded by 1585_._25_._peg_._1473 or 1585_._25_._peg_._206 or 1585_._25_._peg_._207 or 1585_._25_._peg_._208.

Glycerolipid metabolism
- ATP + Glycerol ⇌ ADP + H+ + Glycerol-3-phosphate in the cytosol. ATP:glycerol 3-phosphotransferase (EC 2.7.1.30), encoded by 1585_._25_._peg_._1145.
- NAD + Glycerol ⇌ NADH + H+ + D-Glyceraldehyde in the cytosol. Glycerol:NAD+ oxidoreductase (EC 1.1.1.-, 1.1.1.1, 1.1.1.21), encoded by 1585_._25_._peg_._1473 or 1585_._25_._peg_._206 or 1585_._25_._peg_._207 or 1585_._25_._peg_._208.

Glycosphingolipid biosynthesis - ganglio series
- CMP-N-acetylneuraminate + GM3 ⇌ CMP + H+ + GD3 in the cytosol. CMP-N-acetylneuraminate:alpha-N-acetylneuraminyl-2,3-beta-D-galactoside alpha-2,8-N-acetylneuraminyltransferase (EC 2.4.99.8), encoded by 1585_._25_._peg_._1720.
- H2O + GM1 ⇌ Galactose + GM2 in the cytosol. D-Galactosyl-N-acetyl-D-galactosaminyl-(N-acetylneuraminyl)-D- galactosyl-D-glucosylceramide galactohydrolase (EC 3.2.1.23), encoded by 1585_._25_._peg_._1934.

L-methionine salvage from L-homocysteine
- Homocysteine + S-Methyl-L-methionine ⇌ 2 L-Methionine + H+ in the cytosol. S-methylmethionine homocysteine transmethylase (EC 2.1.1.10), encoded by 1585_._25_._peg_._773 or 1585_._25_._peg_._822.

Zeatin biosynthesis
- ATP + DMAPP ⇌ PPi + H+ + Isopentenyl-ATP in the cytosol. 2-Isopentenyl-diphosphate:ATP delta2-isopentenyltransferase (EC 2.5.1.-, 2.5.1.112), encoded by 1585_._25_._peg_._838.
- ADP + DMAPP ⇌ PPi + H+ + Isopentenyl-ADP in the cytosol. 2-Isopentenyl-diphosphate:ADP delta2-isopentenyltransferase (EC 2.5.1.-, 2.5.1.112), encoded by 1585_._25_._peg_._838.

vicianin bioactivation
- Mandelonitrile + Vicianose ⇌ H2O + (R)-Vicianin in the cytosol. rxn02604 (EC 3.2.1.119), encoded by 1585_._25_._peg_._1377 or 1585_._25_._peg_._1378 or 1585_._25_._peg_._1379.

L-lysine biosynthesis V
- NADPH + H+ + N2-Acetyl-L-aminoadipyl-delta-phosphate → NADP + Phosphate + N2-Acetyl-L-aminoadipate semialdehyde in the cytosol. rxn04658 (EC 1.2.1.-), encoded by 1585_._25_._peg_._1782.

Drug metabolism - other enzymes
- PRPP + 5-FU ⇌ PPi + 5-Fluorouridine monophosphate in the cytosol. 5-fluorouridine monophosphate:diphosphate phospho-alpha-D-ribosyl-transferase (EC 2.4.2.10), encoded by 1585_._25_._peg_._1701.
- H2O + H+ + 5'-Deoxy-5-fluorocytidine ⇌ NH3 + Doxifluridine in the cytosol. 5'-deoxy-5-fluorocytidine aminohydrolase (EC 3.5.4.5), encoded by 1585_._25_._peg_._1716.

C5-Branched dibasic acid metabolism
- CO2 + 2-Oxobutyrate ⇌ H+ + Methyloxaloacetate in the cytosol. methyloxaloacetate carboxy-lyase (2-oxobutanoate-forming) (EC 4.1.1.3), encoded by 1585_._25_._peg_._150.

sedoheptulose bisphosphate bypass
- ATP + Sedoheptulose7-phosphate ⇌ ADP + H+ + Sedoheptulose 1,7-bisphosphate in the cytosol. ATP:Sedoheptulose 7-phosphate 1-phosphotransferase (EC 2.7.1.11), encoded by (1585_._25_._peg_._1421 or 1585_._25_._peg_._278) or (1585_._25_._peg_._1087 or 1585_._25_._peg_._1088).

pentose phosphate pathway (oxidative branch) I
- NADP + D-glucose-6-phosphate ⇌ NADPH + H+ + 6-phospho-D-glucono-1-5-lactone in the cytosol. D-glucose-6-phosphate:NADP+ 1-oxidoreductase (EC 1.1.1.363, 1.1.1.49), encoded by 1585_._25_._peg_._1550.

Benzoate degradation
- 2-Hydroxymuconate → 4-Oxalocrotonate in the cytosol. 4-oxalocrotonate tautomerase (EC 5.3.2.-, 5.3.2.6), encoded by 1585_._25_._peg_._1016.
- H2O + NADP + CO2 + Quinol → NADPH + O2 + 2 H+ + 4-Hydroxybenzoate in the cytosol. 4-hydroxybenzoate,NADPH:oxygen oxidoreductase (1-hydroxylating, decarboxylating) (EC 1.14.13.64), no gene assigned.

2'-deoxymugineic acid phytosiderophore biosynthesis
- 3 S-Adenosyl-L-methionine ⇌ 4 H+ + 3 5-Methylthioadenosine + Nicotianamine in the cytosol. S-adenosyl-L-methionine:S-adenosyl-L-methionine 3-amino-3-carboxypropyltransferase (EC 2.5.1.43), encoded by 1585_._25_._peg_._1680.

enterobacterial common antigen biosynthesis
- UDP-N-acetylglucosamine + Undecaprenylphosphate → UMP + Undecaprenyl diphospho N-acetyl-glucosamine in the cytosol. UDP-N-acetyl-D-glucosamine:undecaprenyl-phosphate N-acetyl-D-glucosamine phosphotransferase (EC 2.7.8.33), no gene assigned.

trehalose biosynthesis I
- UDP + Trehalose 6-phosphate → UDP-glucose + D-glucose-6-phosphate in the cytosol. UDPglucose:D-glucose-6-phosphate 1-alpha-D-glucosyltransferase (EC 2.4.1.15), no gene assigned.

glycine betaine biosynthesis IV (from glycine)
- S-Adenosyl-homocysteine + H+ + BET → S-Adenosyl-L-methionine + Dimethylglycine in the cytosol. S-adenosyl-L-methionine:N,N-dimethylglycine N-methyltransferase (EC 2.1.1.-, 2.1.1.157, 2.1.1.161), no gene assigned.
- S-Adenosyl-homocysteine + H+ + Dimethylglycine → S-Adenosyl-L-methionine + Sarcosine in the cytosol. S-adenosyl-L-methionine:sarcosine N-methyltransferase (EC 2.1.1.-, 2.1.1.156, 2.1.1.157), no gene assigned.

L-leucine degradation I
- NAD + CoA + 4MOP → NADH + CO2 + Isovaleryl-CoA in the cytosol. 4-methyl-2-oxopentanoate:NAD+ oxidoreductase (CoA-mehtylpropanoylating) (EC 1.2.1.25), no gene assigned.

L-isoleucine degradation I
- NAD + CoA + 3MOP → NADH + CO2 + 2-Methylbutyryl-CoA in the cytosol. (S)-3-methyl-2-oxopentanoate:NAD+ 2-oxidoreductase (CoA-methylbutanoylating) (EC 1.2.1.-, 1.2.1.25), no gene assigned.